De Novo Triacylglycerol Biosynthesis TG(15:0/18:3(6Z,9Z,12Z)/18:1(9Z)) (SMP0017337, PW018212)

Organism: Homo sapiens
Category: Metabolite Pathway / Metabolic

Reactions and transport:
1. NADH + Dihydroxyacetone phosphate + Hydrogen Ion => NAD + Glycerol 3-phosphate; catalyst: Glycerol-3-phosphate dehydrogenase [NAD(+)], cytoplasmic (GPD1)
2. Pentadecanoyl-CoA + Glycerol 3-phosphate => Coenzyme A + LPA(15:0/0:0); catalyst: Glycerol-3-phosphate acyltransferase 1, mitochondrial (GPAM)
3. LPA(15:0/0:0) + gamma-Linolenoyl-CoA => Coenzyme A + PA(15:0/18:3(6Z,9Z,12Z)); catalyst: 1-acyl-sn-glycerol-3-phosphate acyltransferase alpha (AGPAT1)
4. PA(15:0/18:3(6Z,9Z,12Z)) + Water => DG(15:0/18:3(6Z,9Z,12Z)/0:0) + Phosphate; catalyst: Phosphatidate phosphatase LPIN1 (LPIN1)
5. DG(15:0/18:3(6Z,9Z,12Z)/0:0) + Oleoyl-CoA => Coenzyme A + TG(15:0/18:3(6Z,9Z,12Z)/18:1(9Z)); catalyst: Diacylglycerol O-acyltransferase 1 (DGAT1)

Linked pathways:
Glycolysis via Dihydroxyacetone phosphate

Proteins:
Glycerol-3-phosphate acyltransferase 1, mitochondrial (GPAM, Q9HCL2); Glycerol-3-phosphate dehydrogenase [NAD(+)], cytoplasmic (GPD1, P21695); 1-acyl-sn-glycerol-3-phosphate acyltransferase alpha (AGPAT1, Q99943); Diacylglycerol O-acyltransferase 1 (DGAT1, O75907); Phosphatidate phosphatase LPIN1 (LPIN1, Q14693)

Metabolites:
Coenzyme A; DG(15:0/18:3(6Z,9Z,12Z)/0:0); Dihydroxyacetone phosphate; Glycerol 3-phosphate; Hydrogen Ion; LPA(15:0/0:0); NAD; NADH; Oleoyl-CoA; PA(15:0/18:3(6Z,9Z,12Z)); Pentadecanoyl-CoA; Phosphate; TG(15:0/18:3(6Z,9Z,12Z)/18:1(9Z)); Water; gamma-Linolenoyl-CoA

Summary:
A triglyceride (TG, triacylglycerol, TAG, or triacylglyceride) is an ester derived from glycerol and three fatty acids. Triglycerides are the main constituents of body fat in humans and other animals, as well as vegetable fat. They are also present in the blood to enable the bidirectional transference of adipose fat and blood glucose from the liver, and are a major component of human skin oils. (Wikipedia) De novo biosynthesis of triglycerides is also known as the phosphatidic acid pathway, and it is mainly associated with the liver and adipose tissue. All membrane-localized enzymes are coloured dark green in the image. First, dihydroxyacetone phosphate (or glycerone phosphate) from glycolysis is used by the cytosolic enzyme glycerol-3-phosphate dehydrogenase [NAD(+)] to synthesize sn-glycerol 3-phosphate. Second, the mitochondrial outer membrane enzyme glycerol-3-phosphate acyltransferase esterifies an acyl-group to the sn-1 position of sn-glycerol 3-phosphate to form 1-acyl-sn-glycerol 3-phosphate (lysophosphatidic acid or LPA). The next three steps are localized to the endoplasmic reticulum membrane. The enzyme 1-acyl-sn-glycerol-3-phosphate acyltransferase converts LPA into phosphatidic acid (1,2-diacyl-sn-glycerol 3-phosphate) by esterifying an acyl-group to the sn-2 position of the glycerol backbone. Next, magnesium-dependent phosphatidate phosphatase catalyzes the conversion of phosphatidic acid into diacylglycerol. Last, the enzyme diacylglycerol O-acyltransferase synthesizes triacylglycerol from diacylglycerol and a fatty acyl-CoA.

References:
PMID 18238778, PMID 21873652, PMID 16214399, PMID 8944226, PMID 24549054, PMID 7772607, PMID 14702039, PMID 17974005